A KEGG organism pathway
Organism: Haemophilus influenzae F3031 (nontypeable) (Prokaryotes > Bacteria > other Gammaproteobacteria > Haemophilus)
The steps and any description are KEGG's general ones. This genome's genes are matched to them by orthology.

[Interactions and regulation (reference wiring, genes placed by orthology)]
  Key: -> activation, -| inhibition, => induced expression, =| repressed expression, --- binding, -+- dissociation, ..> indirect effect, -/- lost interaction, ... state change.
  HIBPF_03250 [iscS] -> HIBPF_01840 [tusA]/HIBPF_16600 [tusA]
  HIBPF_01840 [tusA]/HIBPF_16600 [tusA] -> HIBPF_17520 [tusD]
  HIBPF_17520 [tusD] -> HIBPF_17510 [tusC]; HIBPF_07300 [tusE]
  HIBPF_07300 [tusE] -> HIBPF_19960 [mnmA] (binding/association)
  HIBPF_05690 [moaD] --- HIBPF_07980 [moeB]
  HIBPF_05690 [moaD] -> HIBPF_05700 [MOCS2B]
  HIBPF_03250 [iscS] -> HIBPF_07980 [moeB]
  HIBPF_17500 [tusB] -> HIBPF_17510 [tusC]
  HIBPF_03250 [iscS] -> HIBPF_07850 [thiI]

[Genes]
  HIBPF_03250: cysteine desulfurase [K04487; EC 2.8.1.7]
  HIBPF_01840: predicted redox protein, regulator of disulfide bond formation [K04085; EC 2.8.1.-]
  HIBPF_16600: Response regulator SirA [K04085; EC 2.8.1.-]
  HIBPF_17500: Conserved hypothetical protein [K07237]
  HIBPF_17510: predicted intraceullular sulfur oxidation protein [K07236]
  HIBPF_17520: predicted intraceullular sulfur oxidation protein [K07235; EC 2.8.1.-]
  HIBPF_07300: predicted sulfite reductase subunit [K11179; EC 2.8.1.-]
  HIBPF_19960: tRNA (5-methylaminomethyl-2-thiouridylate)-methyltransferase [K00566; EC 2.8.1.13]
  HIBPF_05700: molybdopterin synthase, large subunit [K03635; EC 2.8.1.12]
  HIBPF_05670: molybdopterin biosynthesis protein A [K03639; EC 4.1.99.22]
  HIBPF_05690: molybdopterin synthase, small subunit [K03636]
  HIBPF_07980: molybdopterin biosynthesis protein MoeB [K21029; EC 2.7.7.80]
  HIBPF_05680: molybdopterin biosynthesis, protein C [K03637; EC 4.6.1.17]
  HIBPF_02860: molybdopterin biosynthesis mog protein [K03831; EC 2.7.7.75]
  HIBPF_07850: predicted thiamine biosynthesis ATP pyrophosphatase [K03151; EC 2.8.1.4]

Name of this pathway: Sulfur relay system - Haemophilus influenzae F3031 (nontypeable)
KEGG pathway hif04122
Class: Genetic Information Processing > Folding, sorting and degradation
